Biosynthesis of siderophore group nonribosomal peptides in Nocardia cyriacigeorgica (strain GUH-2)
Subsystem of Path2Models BMID000000141036, a genome-scale metabolic model of Nocardia cyriacigeorgica (strain GUH-2). It holds 4 reactions and 5 genes.
The model assigns no subsystems; reactions are grouped by the KEGG pathway of their KEGG reaction, so a group may be only a fragment of its pathway. Arrows are two-way because the pipeline did not curate directions.

1. chorismate hydroxymutase, EC 5.4.4.2, 5.4.99.6
   chorismate(2-) <-> isochorismate(2-)  (intracellular)
   Genes: NOCYR_5330 or NOCYR_0625 or NOCYR_2581
   KEGG R01717

2. isochorismate pyruvate-lyase (salicylate-forming), EC 4.2.99.21
   pyruvate + salicylate <-> isochorismate(2-)  (intracellular)
   Genes: NOCYR_0625 or NOCYR_2581
   KEGG R06602

3. Isochorismate pyruvate-hydrolase, EC 3.3.2.1
   H2O + isochorismate(2-) <-> 2,3-dihydroxy-2,3-dihydrobenzoate + pyruvate  (intracellular)
   Genes: NOCYR_4111
   KEGG R03037

4. 2,3-dihydro-2,3-dihydroxybenzoate:NAD+ oxidoreductase, EC 1.3.1.28
   H(+) + NADH(2-) + 2,3-dihydroxybenzoate <-> 2,3-dihydroxy-2,3-dihydrobenzoate + NAD(+)  (intracellular)
   Genes: NOCYR_4112
   KEGG R01505